Glyoxylate and dicarboxylate metabolism in Gardnerella vaginalis
Subsystem of 2702.101 (emmamglass/bacterialvaginosis_interactions), a genome-scale metabolic model of Gardnerella vaginalis. It holds 3 reactions and 3 genes.
The model file names no subsystems; reactions are grouped by the subsystem or pathway that their identifiers have in BiGG, VMH, KEGG or MetaCyc, so a group may be only a fragment of its pathway.
Identifiers like cgy:CGLY_10085 are KEGG genes, often of other species, which seem to stand in for this genome's matching genes.

1. Phosphoglycolate Phosphatase, Glyoxysomal (rxn35247_c), EC 3.1.3.18
   2-Phosphoglycolate + H2O → Phosphate + Glycolate  (cytosol)
   Genes: cgy:CGLY_10085 or gvg:HMPREF0421_20820

2. Formyltetrahydrofolate Hydrolase (rxn32194_c), EC 3.5.1.10
   H2O + 10-Formyltetrahydrofolate ⇌ Formate + H+ + Tetrahydrofolate  (cytosol)
   Genes: tbh:Tbon_13540

3. 3-Oxalomalate Glyoxylate-Lyase (Oxaloacetate-Forming) (rxn00334_c), EC 4.1.3.13
   3-Oxalomalate ⇌ Glyoxalate + Oxaloacetate  (cytosol)